Phenylalanine, tyrosine and tryptophan biosynthesis in an organism or community that the file does not name
Subsystem of bin6.mdl (vicru93/Community-scale-metabolic-modelling-in-AD), a genome-scale metabolic model of an organism or community that the file does not name. It holds 4 reactions and 4 genes.
The model file names no subsystems; reactions are grouped by the subsystem or pathway that their identifiers have in BiGG, VMH, KEGG or MetaCyc, so a group may be only a fragment of its pathway.

- H2O + Phosphoenolpyruvate + D-Erythrose4-phosphate → Phosphate + DAHP in the cytosol. Phosphoenolpyruvate:D-erythrose-4-phosphate C-(1-carboxyvinyl)transferase (phosphate hydrolysing, 2-carboxy-2-oxoethyl-forming) (EC 2.5.1.54, 4.1.2.15), encoded by bin6.fa_assembly.RAST.CDS.503_mRNA and bin6.fa_assembly.RAST.CDS.503.
- DAHP → Phosphate + 5-Dehydroquinate in the cytosol. 2-Dehydro-3-deoxy-D-arabino-heptonate 7-phosphate phosphate-lyase (cyclyzing) (EC 4.2.3.4), encoded by bin6.fa_assembly.RAST.CDS.2000 and bin6.fa_assembly.RAST.CDS.2000_mRNA.
- Chorismate → Prephenate in the cytosol. Chorismate pyruvatemutase (EC 5.4.99.5), no gene assigned.
- H+ + Prephenate → H2O + CO2 + Phenylpyruvate in the cytosol. prephenate hydro-lyase (decarboxylating; phenylpyruvate-forming) (EC 4.2.1.91, 4.2.1.51), no gene assigned.